Pseudomonas_SEED_model (YongNie-PKU/GSMM-models): Valine, leucine and isoleucine biosynthesis
Organism: an organism or community that the file does not name
10 reactions and 10 genes.
The model file names no subsystems; reactions are grouped by the subsystem or pathway that their identifiers have in BiGG, VMH, KEGG or MetaCyc, so a group may be only a fragment of its pathway.

1. L-Valine:pyruvate aminotransferase, EC 2.6.1.66
   Pyruvate + L-Valine ⇌ L-Alanine + 3-Methyl-2-oxobutanoate  (cytosol_0)
   Genes: QKJ37787.1

2. acetyl CoA 3 methyl 2 oxobutanoate C acetyltransferase thioester hydrolysing carboxymethyl forming, EC 2.3.3.13, 4.1.3.12
   H2O + Acetyl-CoA + 3-Methyl-2-oxobutanoate → CoA + H+ + 2-Isopropylmalate  (cytosol_0)
   Genes: QKJ37613.1

3. 2-Isopropylmalate hydro-lyase, EC 4.2.1.33
   2-Isopropylmalate ⇌ H2O + 2-Isopropylmaleate  (cytosol_0)
   Genes: QKJ35181.1 or QKJ35653.1 or QKJ35180.1 or QKJ35654.1 or ((QKJ35180.1 or QKJ35654.1) and (QKJ35181.1 or QKJ35653.1))

4. 3-Isopropylmalate hydro-lyase, EC 4.2.1.33
   3-Isopropylmalate ⇌ H2O + 2-Isopropylmaleate  (cytosol_0)
   Genes: QKJ35181.1 or QKJ35653.1 or QKJ35654.1 or QKJ35180.1 or ((QKJ35180.1 or QKJ35654.1) and (QKJ35181.1 or QKJ35653.1))

5. 3-Isopropylmalate:NAD+ oxidoreductase, EC 1.1.1.85
   NAD + 3-Isopropylmalate ⇌ NADH + H+ + 2-isopropyl-3-oxosuccinate  (cytosol_0)
   Genes: QKJ35183.1 or QKJ35183.1

6. 2-Oxo-4-methyl-3-carboxypentanoate decarboxylation
   H+ + 2-isopropyl-3-oxosuccinate → CO2 + 4MOP  (cytosol_0)
   Genes: QKJ35183.1

7. 2 3 Dihydroxy 3 methylpentanoate hydro lyase, EC 4.2.1.9
   2,3-Dihydroxy-3-methylvalerate → H2O + 3MOP  (cytosol_0)
   Genes: QKJ38251.1 or QKJ35622.1

8. 2R 3S 3 methylmalate NAD plus oxidoreductase, EC 1.1.1.85
   NADH + CO2 + 2-Oxobutyrate ⇌ NAD + D-erythro-3-Methylmalate  (cytosol_0)
   Genes: QKJ35183.1

9. rxn02751
   Citraconate + H2O ⇌ D-erythro-3-Methylmalate  (cytosol_0)
   Genes: ENSB:1BiTImYuUmYdh-_

10. 2 Methylmalate hydro lyase, EC 4.2.1.35
   D-Citramalate ⇌ H2O + Citraconate  (cytosol_0)
   Genes: ENSB:1BiTImYuUmYdh-_